AGORA2 Streptococcus agalactiae FSL S3 586: genome-scale metabolic model of Streptococcus agalactiae FSL S3 586 (version 2.01)
AGORA2 reconstructs the metabolism of human-associated microbes: drafts from KBase/ModelSEED refined with the DEMETER pipeline (Heinken et al. 2023, PMID 36658342).

The model has 2209 reactions, 1991 metabolites and 914 genes. Metabolites by compartment: cytosol 1524, extracellular space 467.

Subsystems (reactions, genes):
- Exchange/demand reaction: 481, 122
- Transport, extracellular: 469, 134
- Drug metabolism: 174, 3
- Glycerophospholipid metabolism: 134, 43
- Fatty acid synthesis: 120, 9
- Nucleotide interconversion: 71, 50
- Cell wall biosynthesis: 60, 33
- Glycolysis/gluconeogenesis: 34, 51
- Folate metabolism: 29, 28
- Xenobiotics metabolism: 27, 22
- Methionine and cysteine metabolism: 24, 32
- Pyruvate metabolism: 23, 38
- Pyrimidine synthesis: 22, 20
- Ubiquinone and other terpenoid-quinone biosynthesis: 20, 2
- Arginine and proline metabolism: 19, 25
- Pentose and glucuronate interconversions: 19, 24
- Starch and sucrose metabolism: 19, 12
- Aminosugar metabolism: 18, 23
- Peptide metabolism: 18, 3
- Pentose phosphate pathway: 17, 26
- Glycine, serine, alanine, and threonine metabolism: 17, 20
- Fructose and mannose metabolism: 16, 29
- Flavonoid, isoflavonoid, and polyphenol metabolism: 16, 11
- Pyrimidine catabolism: 14, 14
- Purine catabolism: 14, 16
- Reactions with no subsystem: 14, 18
- NAD metabolism: 14, 17
- Vitamin B2 metabolism: 13, 15
- Histidine metabolism: 13, 6
- Phenylalanine metabolism: 12, 17
- Valine, leucine, and isoleucine metabolism: 11, 5
- Purine synthesis: 11, 11
- CoA synthesis: 10, 11
- Propanoate metabolism: 10, 18
- Galactose metabolism: 10, 14
- Vitamin B12 metabolism: 10, 0
- Thiamine metabolism: 10, 17
- Miscellaneous: 9, 13
- Vitamin B6 metabolism: 8, 9
- Alanine and aspartate metabolism: 8, 8
- Terpenoid backbone biosynthesis: 8, 6
- Beta-alanine metabolism: 7, 11
- Heme synthesis: 7, 1
- Squalene and cholesterol synthesis: 7, 14
- Tryptophan metabolism: 6, 4
- Glutamate metabolism: 6, 6
- Glyoxylate and dicarboxylate metabolism: 6, 9
- Inositol phosphate metabolism: 6, 8
- Lysine metabolism: 5, 4
- Butanoate metabolism: 5, 10
- Sulfur metabolism: 5, 10
- Fatty acid oxidation: 5, 9
- Glutathione metabolism: 5, 7
- Urea cycle: 5, 5
- Tyrosine metabolism: 4, 9
- Nucleotide salvage pathway: 4, 8
- Nucleotide sugar metabolism: 4, 9
- Tetrahydrobiopterin metabolism: 4, 4
- Cholesterol metabolism: 4, 3
- O-glycan degradation: 4, 1
- Vitamin A metabolism: 4, 7
- Ascorbate and aldarate metabolism: 3, 5
- Bile acid metabolism: 3, 6
- Geraniol degradation: 3, 5
- Fatty acid biosynthesis: 3, 1
- Benzoate degradation: 2, 3
- Zeatin biosynthesis: 2, 2
- Toluene degradation: 2, 2
- Aminobenzoate degradation: 2, 2
- Plant polysaccharide degradation: 2, 2
- N-glycan degradation: 2, 1
- Biotin metabolism: 2, 5
- Atrazine degradation: 2, 4
- C5-branched dibasic acid metabolism: 2, 4
- tRNA Charging: 2, 1
- Bile acid synthesis: 2, 5
- Lipopolysaccharide biosynthesis: 2, 3
- Histone phosphorylation: 2, 4
- Limonene and pinene degradation: 2, 2
- Unassigned: 2, 9
- Selenoamino acid metabolism: 2, 4
- ROS detoxification: 2, 2
- Taurine and hypotaurine metabolism: 2, 4
- Others: 2, 5
- Carbon fixation pathways in prokaryotes: 1, 1
- Steroid metabolism: 1, 1
- Sphingolipid metabolism: 1, 2
- Biosynthesis of siderophore group nonribosomal peptides: 1, 3
- Primary amine metabolism: 1, 9
- Citric acid cycle: 1, 2
- Cyanoamino acid metabolism: 1, 3
- Oxidative phosphorylation: 1, 2
- Lipoate metabolism: 1, 2
- CoA catabolism: 1, 1